Pathway: Cyanoamino acid metabolism - Bdellovibrio sp. ZAP7
KEGG pathway bdz00460
Organism: Bdellovibrio sp. ZAP7 (Prokaryotes > Bacteria > Bdellovibrionota > Bdellovibrio)
The steps and any description are KEGG's general ones. This genome's genes are matched to them by orthology.
Class: Metabolism > Metabolism of other amino acids

[Reactions]
L-Asparagine => L-Aspartate. L-Asparagine + H2O <=> L-Aspartate + Ammonia (R00485, EC 3.5.1.1). Catalysed by L-asparaginase: DOM22_07555, ansB (DOM22_15760).
Glycine <=> L-Serine. 5,10-Methylenetetrahydrofolate + Glycine + H2O <=> Tetrahydrofolate + L-Serine (R00945, EC 2.1.2.1). Catalysed by glycine hydroxymethyltransferase: glyA (DOM22_10275).
